One subsystem of Lactobacillus camelliae DSM 22697 = JCM 13995 (Tjmoutinho/Lactobacillus), a genome-scale metabolic model of Lacticaseibacillus camelliae DSM 22697 = JCM 13995: 4 reactions and 5 genes.
The model file names no subsystems; reactions are grouped by the subsystem or pathway that their identifiers have in BiGG, VMH, KEGG or MetaCyc, so a group may be only a fragment of its pathway.

1. beta-Alanyl-N(pai)-methyl-L-histidine hydrolase, EC 3.4.13.20, 3.4.13.5
   H2O + Anserine <=> beta-Alanine + 1-Methylhistidine  (cytosol)
   Genes: 1423730_._3_._peg_._2575

2. N-Formyl-L-aspartate amidohydrolase, EC 3.5.1.15, 3.5.1.8
   H2O + N-Formyl-L-aspartate <=> L-Aspartate + Formate  (cytosol)
   Genes: 1423730_._3_._peg_._1800

3. N-Formimino-L-glutamate formiminohydrolase, EC 3.5.3.8
   L-Glutamate + Formamide => H2O + N-Formimino-L-glutamate  (cytosol)
   Genes: 1423730_._3_._peg_._3380 or 1423730_._3_._peg_._3381

4. 5-Formiminotetrahydrofolate:L-glutamate N-formiminotransferase, EC 2.1.2.5
   L-Glutamate + 5-Formiminotetrahydrofolate <=> Tetrahydrofolate + N-Formimino-L-glutamate  (cytosol)
   Genes: 1423730_._3_._peg_._1550

Subsystem: Histidine metabolism